One subsystem of Path2Models BMID000000141033, a genome-scale metabolic model of Pyrococcus horikoshii (strain ATCC 700860 / DSM 12428 / JCM 9974 / NBRC 100139 / OT-3): 2 reactions and 2 genes.
The model assigns no subsystems; reactions are grouped by the KEGG pathway of their KEGG reaction, so a group may be only a fragment of its pathway. Arrows are two-way because the pipeline did not curate directions.

- CoA + acetoacetyl-CoA(4-) <-> 2 acetyl-CoA(4-) in the intracellular. Acetyl-CoA:acetyl-CoA C-acetyltransferase (EC 2.3.1.16, 2.3.1.9), encoded by PH_RS03165.
- 2-oxoglutarate + L-2-aminoadipate <-> 2-oxoadipate(2-) + L-glutamate in the intracellular. L-2-aminoadipate:2-oxoglutarate aminotransferase (EC 2.6.1.39), encoded by PH_RS00935.

Genes: PH_RS03165, PH_RS00935

Subsystem: Lysine degradation